Gut microbiome atlas model msp_0706: Aminoacyl-tRNA biosynthesis
Organism: Dorea sp. Marseille-P4003 (metagenomic species pangenome msp_0706)
18 reactions.
The model file names no subsystems; reactions are grouped by the subsystem or pathway that their identifiers have in BiGG, VMH, KEGG or MetaCyc, so a group may be only a fragment of its pathway.

1. L-Tyrosine:tRNA(Tyr) ligase (AMP-forming), EC 6.1.1.1
   ATP + H+ + L-Tyrosine + tRNA(Tyr) → PPi + AMP + L-Tyrosyl-tRNA(Tyr)  (cytosol)

2. L-Alanine:tRNA(Ala) ligase (AMP-forming), EC 6.1.1.7
   ATP + L-Alanine + H+ + tRNA(Ala) → PPi + AMP + L-Alanyl-tRNA  (cytosol)

3. L-Arginine:tRNA(Arg) ligase (AMP-forming), EC 6.1.1.19
   ATP + L-Arginine + H+ + tRNA(Arg) → PPi + AMP + L-Arginyl-tRNA  (cytosol)

4. L-Asparagine:tRNA(Asn) ligase (AMP-forming), EC 6.1.1.22
   ATP + H+ + L-Asparagine + tRNA(Asn) → PPi + AMP + Asn-tRNA(Asn)  (cytosol)

5. L-Cysteine:tRNA(Cys) ligase (AMP-forming), EC 6.1.1.16
   ATP + H+ + L-Cysteine + tRNA(Cys) → PPi + AMP + L-Cysteinyl-tRNA(Cys)  (cytosol)

6. L-Glutamine:tRNA(Gln) ligase (AMP-forming), EC 6.1.1.18
   ATP + L-Glutamine + H+ + tRNA(Gln) → PPi + AMP + Gln-tRNA(Gln)  (cytosol)

7. Glycine:tRNA(Gly) ligase (AMP-forming), EC 6.1.1.14
   ATP + Glycine + H+ + tRNA(Gly) → PPi + AMP + Glycyl-tRNA(Gly)  (cytosol)

8. L-Histidine:tRNA(His) ligase (AMP-forming), EC 6.1.1.21
   ATP + H+ + L-Histidine + tRNA(His) → PPi + AMP + L-Histidyl-tRNA(His)  (cytosol)

9. L-Isoleucine:tRNA(Ile) ligase (AMP-forming), EC 6.1.1.5
   ATP + H+ + L-Isoleucine + tRNA(Ile) → PPi + AMP + L-Isoleucyl-tRNA(Ile)  (cytosol)

10. L-Leucine:tRNA(Leu) ligase (AMP-forming), EC 6.1.1.4
   ATP + H+ + L-Leucine + tRNA(Leu) → PPi + AMP + L-Leucyl-tRNA  (cytosol)

11. L-Methionine:tRNAMet ligase (AMP-forming), EC 6.1.1.10
   ATP + L-Methionine + H+ + tRNA(Met) → PPi + AMP + L-Methionyl-tRNA  (cytosol)

12. L-Phenylalanine:tRNA(Ala) ligase (AMP-forming), EC 6.1.1.20
   ATP + L-Phenylalanine + H+ + tRNA(Phe) → PPi + AMP + L-Phenylalanyl-tRNA(Phe)  (cytosol)

13. L-Proline:tRNA(Pro) ligase (AMP-forming), EC 6.1.1.15
   ATP + H+ + L-Proline + tRNA(Pro) → PPi + AMP + L-Prolyl-tRNA(Pro)  (cytosol)

14. L-Serine:tRNA(Ser) ligase (AMP-forming), EC 6.1.1.11
   ATP + L-Serine + tRNA(Ser) → PPi + AMP + L-Seryl-tRNA(Ser)  (cytosol)

15. L-Threonine:tRNA(Thr) ligase (AMP-forming), EC 6.1.1.3
   ATP + L-Threonine + tRNA(Thr) → PPi + AMP + L-Threonyl-tRNA(Thr)  (cytosol)

16. L-Tryptophan -tRNA(Trp) ligase (AMP-forming), EC 6.1.1.2
   ATP + L-Tryptophan + H+ + tRNA(Trp) → PPi + AMP + L-Tryptophanyl-tRNA(Trp)  (cytosol)

17. L-Valine:tRNAVal ligase (AMP-forming), EC 6.1.1.9
   ATP + H+ + L-Valine + tRNA(Val) → PPi + AMP + L-Valyl-tRNA(Val)  (cytosol)

18. L-Aspartate:tRNA(Asp) ligase (AMP-forming), EC 6.1.1.12, 6.1.1.23
   ATP + L-Aspartate + H+ + tRNA(Asp) → PPi + AMP + L-Aspartyl-tRNA(Asp)  (cytosol)